Pyrimidine metabolism in an organism or community that the file does not name
Subsystem of 1496.3138.PATRIC.KEGGprot.bhi (csbl/cdifficile_diet_interactions), a genome-scale metabolic model of an organism or community that the file does not name. It holds 60 reactions and 58 genes.
The model file names no subsystems; reactions are grouped by the subsystem or pathway that their identifiers have in BiGG, VMH, KEGG or MetaCyc, so a group may be only a fragment of its pathway.
Identifiers like cdc:CD196_3382 are KEGG genes, often of other species, which seem to stand in for this genome's matching genes.

- H2CO3 + H2O + 2 ATP + L-Glutamine → Carbamoylphosphate + 2 ADP + Phosphate + L-Glutamate + 2 H+ in the cytosol. CARBPSYN-RXN (EC 6.3.5.5), encoded by cdc:CD196_3382 or ctc:CTC_01706 or cdf:CD630_35880 or haxi:HAALTHF_04080n or cdf:CD630_35890 or cdf:CD630_35910.
- 2',3'-Cyclic UMP + H2O ⇌ 3'-UMP + H+ in the cytosol. 2',3'-Cyclic UMP 3'-nucleotidohydrolase (EC 3.1.4.16), encoded by psor:RSJ16_04590 or cck:Ccar_23420 or psor:RSJ16_04585.
- H2O + 3'-UMP → Phosphate + Uridine in the cytosol. 3'-nucleotidase (3'-UMP) (EC 3.1.3.6), encoded by psor:RSJ16_04590 or cck:Ccar_23420 or psor:RSJ16_04585.
- Uridine + Phosphate ⇌ Uracil + Ribose 1-phosphate in the cytosol. Uridine:Phosphate Alpha-D-Ribosyltransferase (EC 2.4.2.2, 2.4.2.3), encoded by psyt:DSAG12_03462 or pdc:CDIF630_01374 or cdf:CD630_16600.
- Deoxyuridine + Phosphate ⇌ Uracil + deoxyribose-1-phosphate in the cytosol. deoxyuridine:orthophosphate 2-deoxy-D-ribosyltransferase (EC 2.4.2.1, 2.4.2.23, 2.4.2.3), encoded by psyt:DSAG12_03462 or pdc:CDIF630_01374 or ols:Olsu_1422 or cdc:CD196_1084.
- Uracil + PRPP → PPi + H+ + UMP in the cytosol. UMP diphosphorylase (EC 2.4.2.9), encoded by cdf:CD630_25950 or cdf:CD630_34790.
- UMP + H2O → Phosphate + Uridine in the cytosol. Rxnqt-4150 (EC 3.1.3.5), encoded by cdf:CD630_25370 or pdh:B9T62_01610 or cck:Ccar_23420 or caqu:CAQU_08040.
- ITP + Uridine ⇌ IDP + H+ + UMP in the cytosol. ITP:uridine 5'-phosphotransferase (EC 2.7.1.48), encoded by cdc:CD196_0498 or ial:IALB_0134.
- ITP + Cytidine ⇌ CMP + H+ + IDP in the cytosol. ITP:cytidine 5'-phosphotransferase (EC 2.7.1.48), encoded by cdc:CD196_0498 or ial:IALB_0134.
- ATP + H+ + UMP ⇌ ADP + UDP in the cytosol. Ump Kinase (EC 2.7.4.14, 2.7.4.22, 2.7.4.4), encoded by cdc:CD196_1736 or cdf:CD630_21380.
- Uridine + dUTP ⇌ dUDP + H+ + UMP in the cytosol. dUTP:uridine 5'-phosphotransferase (EC 2.7.1.48), encoded by cdc:CD196_0498 or ial:IALB_0134.
- dGTP + Uridine ⇌ dGDP + H+ + UMP in the cytosol. dGTP:uridine 5'-phosphotransferase (EC 2.7.1.48), encoded by cdc:CD196_0498 or ial:IALB_0134.
- GTP + Uridine ⇌ GDP + H+ + UMP in the cytosol. GTP:uridine 5'-phosphotransferase (EC 2.7.1.48), encoded by cdc:CD196_0498 or ial:IALB_0134.
- UTP + Uridine ⇌ UDP + H+ + UMP in the cytosol. UTP:uridine 5'-phosphotransferase (EC 2.7.1.48), encoded by cdc:CD196_0498 or ial:IALB_0134.
- Uridine + dCTP ⇌ H+ + UMP + dCDP in the cytosol. dCTP:uridine 5'-phosphotransferase (EC 2.7.1.48), encoded by cdc:CD196_0498 or ial:IALB_0134.
- Uridine + TTP ⇌ H+ + UMP + dTDP in the cytosol. dTTP:uridine 5'-phosphotransferase (EC 2.7.1.48), encoded by cdc:CD196_0498 or ial:IALB_0134.
- ATP + Uridine ⇌ ADP + H+ + UMP in the cytosol. ATP:uridine 5'-phosphotransferase (EC 2.7.1.48), encoded by cdc:CD196_0498 or ial:IALB_0134.
- dATP + Uridine ⇌ H+ + UMP + dADP in the cytosol. dATP:uridine 5'-phosphotransferase (EC 2.7.1.48), encoded by cdc:CD196_0498 or ial:IALB_0134.
- dATP + Cytidine ⇌ dADP + CMP + H+ in the cytosol. dATP:cytidine 5'-phosphotransferase (EC 2.7.1.48), encoded by cdc:CD196_0498 or ial:IALB_0134.
- TTP + Cytidine ⇌ dTDP + CMP + H+ in the cytosol. dTTP:cytidine 5'-phosphotransferase (EC 2.7.1.48), encoded by cdc:CD196_0498 or ial:IALB_0134.
- ATP + H+ + dTMP ⇌ ADP + dTDP in the cytosol. Thymidylate Kinase (EC 2.7.4.12, 2.7.4.13, 2.7.4.9), encoded by cdf:CD630_35500.
- ATP + H+ + dCMP ⇌ dCDP + ADP in the cytosol. Cytidylate Kinase (EC 2.7.4.14, 2.7.4.25), encoded by cdc:CD196_1736.
- dCTP + Cytidine ⇌ CMP + H+ + dCDP in the cytosol. dCTP:cytidine 5'-phosphotransferase (EC 2.7.1.48), encoded by cdc:CD196_0498 or ial:IALB_0134.
- dGTP + Cytidine ⇌ CMP + H+ + dGDP in the cytosol. dGTP:cytidine 5'-phosphotransferase (EC 2.7.1.48), encoded by cdc:CD196_0498 or ial:IALB_0134.
- dUTP + Cytidine ⇌ CMP + H+ + dUDP in the cytosol. dUTP:cytidine 5'-phosphotransferase (EC 2.7.1.48), encoded by cdc:CD196_0498 or ial:IALB_0134.
- H2O + H+ + Cytidine ⇌ NH3 + Uridine in the cytosol. Cytidine Deaminase (EC 3.5.4.5), encoded by cdf:CD630_24380.
- Phosphate + Thymidine ⇌ deoxyribose-1-phosphate + Thymine in the cytosol. Thymidine:Phosphate Deoxy-Alpha-D-Ribosyltransferase (EC 2.4.2.2, 2.4.2.4), encoded by pdc:CDIF630_01374 or cdf:CD630_16600.
- 5-Methylcytosine + H2O + H+ ⇌ Thymine + NH3 in the cytosol. 5-Methylcytosine aminohydrolase (EC 3.5.4.1), encoded by mhu:Mhun_2973 or loki:Lokiarch_40350.
- Cytosine + Ribose 1-phosphate → Phosphate + Cytidine in the cytosol. Cytidine:orthophosphate alpha-D-ribosyltransferase (EC 2.4.2.2), encoded by pdc:CDIF630_01374 or cdf:CD630_16600.
- UTP + Cytidine ⇌ UDP + CMP + H+ in the cytosol. UTP:cytidine 5'-phosphotransferase (EC 2.7.1.48), encoded by cdc:CD196_0498 or ial:IALB_0134.
- ATP + Cytidine ⇌ ADP + CMP + H+ in the cytosol. ATP:cytidine 5'-phosphotransferase (EC 2.7.1.-, 2.7.1.213, 2.7.1.48), encoded by cdc:CD196_0498 or ial:IALB_0134.
- GTP + Cytidine ⇌ GDP + CMP + H+ in the cytosol. GTP:cytidine 5'-phosphotransferase (EC 2.7.1.-, 2.7.1.48), encoded by cdc:CD196_0498 or ial:IALB_0134.
- 2',3'-Cyclic CMP + H2O ⇌ 3'-CMP + H+ in the cytosol. 2',3'-Cyclic CMP 3'-nucleotidohydrolase (EC 3.1.4.16), encoded by psor:RSJ16_04590 or cck:Ccar_23420 or psor:RSJ16_04585.
- H2O + 3'-CMP → Cytidine + Phosphate in the cytosol. 3'-nucleotidase (3'-cMP) (EC 3.1.3.6), encoded by psor:RSJ16_04590 or cck:Ccar_23420 or psor:RSJ16_04585.
- dCMP + H2O → Deoxycytidine + Phosphate in the cytosol. 5'-Nucleotidase (Dcmp) (EC 3.1.3.-, 3.1.3.5), encoded by cdf:CD630_25370 or pdh:B9T62_01610 or cck:Ccar_23420 or caqu:CAQU_08040.
- H2O + H+ + Deoxycytidine ⇌ NH3 + Deoxyuridine in the cytosol. Deoxycytidine aminohydrolase (EC 3.5.4.14, 3.5.4.5), encoded by cdf:CD630_24380.
- CMP + H2O → Phosphate + Cytidine in the cytosol. Cytidine-5'-Monophosphate Phosphohydrolase (EC 3.1.3.5, 3.1.3.91), encoded by cdf:CD630_25370 or pdh:B9T62_01610 or cck:Ccar_23420 or caqu:CAQU_08040.
- trdox + NADPH + H+ ⇌ trdrd + NADP in the cytosol. Thioredoxin Reductase (Nadph) (EC 1.6.4.5, 1.8.1.9), encoded by mcht:MCHIJ_41150 or chy:CHY_0560 or cdf:CD630_23560 or cdf:CD630_21170 or pdc:CDIF630_01876 or mkr:MKOR_10210 or psor:RSJ16_02515.
- Cytosine + H2O + H+ → NH3 + Uracil in the cytosol. Cytosine aminohydrolase (EC 3.5.4.1), encoded by mhu:Mhun_2973 or loki:Lokiarch_40350.
- ATP + CMP + H+ ⇌ CDP + ADP in the cytosol. Cytidylate Kinase (EC 2.7.4.14, 2.7.4.25), encoded by cdc:CD196_1736.
- dUTP + H2O → PPi + 2 H+ + dUMP in the cytosol. Dutp Pyrophosphatase (EC 3.6.1.19, 3.6.1.23), encoded by cdf:CD630_24030 or cst:CLOST_0588 or ntr:B0W44_04475 or fat:DVK85_12320.
- dUMP + H2O → Phosphate + Deoxyuridine in the cytosol. 5'-Nucleotidase (Dump) (EC 3.1.3.5), encoded by cdf:CD630_25370 or pdh:B9T62_01610 or cck:Ccar_23420 or caqu:CAQU_08040.
- H2O + H+ + dCMP ⇌ NH3 + dUMP in the cytosol. Dcmp Aminohydrolase (EC 3.5.4.12), encoded by cdf:CD630_18990 or cdf:CD630_34770.
- 5-10-Methylenetetrahydrofolate + dUMP + FADH2 ⇌ FAD + Tetrahydrofolate + dTMP in the cytosol. 5,10-Methylenetetrahydrofolate,Nadph:Dump C-Methyltransferase (EC 2.1.1.148), encoded by cdf:CD630_00540.
- dTMP + H2O → Thymidine + Phosphate in the cytosol. 5'-nucleotidase (dTMP) (EC 3.1.3.35, 3.1.3.5), encoded by cdf:CD630_25370 or pdh:B9T62_01610 or cck:Ccar_23420 or caqu:CAQU_08040.
- N-Carbamoyl-L-aspartate + H+ ⇌ H2O + S-Dihydroorotate in the cytosol. Dihydroorotase (EC 3.5.2.3), encoded by cdc:CD196_1398 or cdf:CD630_36430 or str:Sterm_0675.
- S-Dihydroorotate + NAD ⇌ Orotate + NADH + H+ in the cytosol. (S)-Dihydroorotate:Nad+ Oxidoreductase (EC 1.3.1.14, 1.3.3.2), encoded by roc:HF520_15120 or abi:Aboo_0832 or tsu:Tresu_2513 or cdf:CD630_01860.
- Orotidylic acid + PPi + H+ ⇌ PRPP + Orotate in the cytosol. OPRT (EC 2.4.2.10), encoded by cdf:CD630_01870.
- O2 + S-Dihydroorotate → H2O2 + Orotate in the cytosol. Dihydroorotate Dehydrogenase (Ambiguous) (EC 1.3.3.1, 1.3.98.1), encoded by cdc:CD196_1941.
- Hydrouracil + H2O ⇌ 3-Ureidopropanoate + H+ in the cytosol. Dihydropyrimidinase (EC 3.5.2.2), encoded by cdf:CD630_31780 or cdf:CD630_20830.
- H2O + 2 H+ + 3-Ureidopropanoate → CO2 + NH3 + beta-Alanine in the cytosol. Beta-ureidopropionase (EC 3.5.1.6), encoded by rge:RGE_10000.
- Dihydrothymine + H2O ⇌ 3-Ureidoisobutyrate + H+ in the cytosol. 5,6-Dihydrothymine amidohydrolase (EC 3.5.2.2), encoded by cdf:CD630_31780 or cdf:CD630_20830.
- H2O + 2 H+ + 3-Ureidoisobutyrate → L-3-Amino-isobutyrate + CO2 + NH3 in the cytosol. 3-Ureidoisobutyrate amidohydrolase (EC 3.5.1.6), encoded by rge:RGE_10000.
- Hydracrylic acid + NADP ⇌ NADPH + H+ + 3-Oxopropanoate in the cytosol. 3-Hydroxypropionate:Nadp+ Oxidoreductase (EC 1.1.1.-, 1.1.1.298), encoded by ccun:CCUN_0826.
- (2Z)-3-(carbamoylamino)prop-2-eneperoxoic acid + H2O ⇌ (2Z)-3-aminoprop-2-eneperoxoic acid + H+ + Carbamate in the cytosol. (Z)-3-ureidoacrylate-peracid amidohydrolase (EC 3.5.1.-, 3.5.1.110), encoded by nfn:NFRAN_0219.
- (2Z)-3-(carbamoylamino)prop-2-enoate + H2O → (2Z)-3-aminoprop-2-enoate + H+ + Carbamate in the cytosol. Ureidoacrylate Amidohydrolase (EC 3.5.1.110), encoded by nfn:NFRAN_0219.
- H+ + Orotidylic acid → CO2 + UMP in the cytosol. ODCase (EC 4.1.1.23), encoded by cdf:CD630_35920.
- UppppU + H2O → UTP + H+ + UMP in the cytosol. P1,P4-Bis(5'-Uridyl)-Tetraphosphate Uridylohydrolase (EC 3.6.1.17), encoded by tth:TT_C1859.
- H2O + ATP + L-Glutamine + UTP → ADP + Phosphate + L-Glutamate + CTP + 2 H+ in the cytosol. CTP synthase (EC 6.3.4.2), encoded by hhm:BN341_18130.
- ATP + NH3 + UTP → ADP + Phosphate + CTP + 2 H+ in the cytosol. Utp:Ammonia Ligase (Adp-Forming) (EC 6.3.4.2), encoded by hhm:BN341_18130.

Genes: psyt:DSAG12_03462, pdc:CDIF630_01374, ols:Olsu_1422, cdc:CD196_1084, cdf:CD630_16600, cdc:CD196_3382, ctc:CTC_01706, cdf:CD630_35880, haxi:HAALTHF_04080n, cdf:CD630_35890, cdf:CD630_35910, psor:RSJ16_04590, cck:Ccar_23420, psor:RSJ16_04585, cdf:CD630_25370, pdh:B9T62_01610, caqu:CAQU_08040, mcht:MCHIJ_41150, chy:CHY_0560, cdf:CD630_23560, cdf:CD630_21170, pdc:CDIF630_01876, mkr:MKOR_10210, psor:RSJ16_02515, roc:HF520_15120, abi:Aboo_0832, tsu:Tresu_2513, cdf:CD630_01860, mhu:Mhun_2973, loki:Lokiarch_40350, cdc:CD196_1736, cdf:CD630_21380, cdf:CD630_24030, cst:CLOST_0588, ntr:B0W44_04475, fat:DVK85_12320, cdc:CD196_1398, cdf:CD630_36430, str:Sterm_0675, cdc:CD196_1941, cdc:CD196_0498, ial:IALB_0134, cdf:CD630_18990, cdf:CD630_34770, cdf:CD630_01870, cdf:CD630_31780, cdf:CD630_20830, cdf:CD630_00540, ccun:CCUN_0826, hhm:BN341_18130, rge:RGE_10000, cdf:CD630_25950, cdf:CD630_34790, nfn:NFRAN_0219, cdf:CD630_35920, cdf:CD630_35500, tth:TT_C1859, cdf:CD630_24380